Fructose and mannose metabolism in an organism or community that the file does not name
Subsystem of Skeletal Muscle ['T1(81405)'] (ACabbia/tissueModels-distance), a genome-scale metabolic model of an organism or community that the file does not name. It holds 12 reactions and 17 genes.
The model file names no subsystems; reactions are grouped by the subsystem or pathway that their identifiers have in BiGG, VMH, KEGG or MetaCyc, so a group may be only a fragment of its pathway.

- ATP(4-) + L-fucose => ADP(3-) + L-fucopyranose 1-phosphate + H+ in the cytoplasm. Fucokinase (EC 2.7.1.52), encoded by HGNC:29500.
- L-fucopyranose 1-phosphate + GTP(4-) + H+ <=> GDP-L-fucose(2-) + diphosphate(3-) in the cytoplasm. fucose-1-phosphate guanylyltransferase (EC 2.7.7.30), encoded by HGNC:19661 or HGNC:3825.
- GDP-4-dehydro-6-deoxy-alpha-D-mannose(2-) + H+ + NADPH(4-) => GDP-L-fucose(2-) + NADP(3-) in the cytoplasm. GDP-L-fucose synthase (EC 1.1.1.271), encoded by HGNC:12390.
- D-glucopyranose + H+ + NADPH(4-) => NADP(3-) + sorbitol in the cytoplasm. aldose reductase (EC 1.1.1.19, 1.1.1.2, 1.1.1.21), encoded by HGNC:380 or HGNC:381 or HGNC:389.
- NAD(1-) + sorbitol => D-fructose + H+ + NADH(2-) in the cytoplasm. sorbitol dehydrogenase (EC 1.1.1.14, 1.1.1.15), encoded by HGNC:11184.
- D-fructose + ITP(3-) => D-fructose 6-phosphate(2-) + H+ + IDP(3-) in the cytoplasm. Glycolysis / Glyconeogenesis EC:2.7.1.1, encoded by HGNC:4922 or HGNC:4923 or HGNC:4925.
- ATP(4-) + D-fructose 6-phosphate(2-) => ADP(3-) + beta-D-fructofuranose 2,6-bisphosphate(4-) + H+ in the cytoplasm. 6-phosphofructo-2-kinase (EC 2.7.1.105), encoded by HGNC:8872 or HGNC:8873 or HGNC:8874 or HGNC:8875.
- beta-D-fructofuranose 2,6-bisphosphate(4-) + H2O => D-fructose 6-phosphate(2-) + phosphate in the cytoplasm. Fructose-2,6-bisphosphate 2-phosphatase (EC 3.1.3.46), encoded by HGNC:3606 or HGNC:3607 or HGNC:8872 or HGNC:8873 or HGNC:8874 or HGNC:8875.
- dATP(4-) + D-fructose => dADP(3-) + D-fructose 6-phosphate(2-) + H+ in the cytoplasm. Glycolysis / Glyconeogenesis EC:2.7.1.1, encoded by HGNC:4922 or HGNC:4923 or HGNC:4925.
- ATP(4-) + D-glyceraldehyde => ADP(3-) + glyceraldehyde 3-phosphate(2-) + H+ in the cytoplasm. triokinase (EC 2.7.1.28), no gene assigned.
- ITP(3-) + D-mannose => H+ + IDP(3-) + D-mannose 6-phosphate in the cytoplasm. Glycolysis / Glyconeogenesis EC:2.7.1.1, encoded by HGNC:4922 or HGNC:4923 or HGNC:4925.
- dATP(4-) + D-mannose => dADP(3-) + H+ + D-mannose 6-phosphate in the cytoplasm. Glycolysis / Glyconeogenesis EC:2.7.1.1, encoded by HGNC:4922 or HGNC:4923 or HGNC:4925.

Genes: HGNC:19661, HGNC:3825, HGNC:3606, HGNC:3607, HGNC:8872, HGNC:8873, HGNC:8874, HGNC:8875, HGNC:29500, HGNC:12390, HGNC:11184, HGNC:380, HGNC:381, HGNC:389, HGNC:4922, HGNC:4923, HGNC:4925